1834207.0 (lanl/friendlyNets): D-Alanine metabolism
Organism: Erysipelotrichaceae bacterium I46
3 reactions and 5 genes.
The model file names no subsystems; reactions are grouped by the subsystem or pathway that their identifiers have in BiGG, VMH, KEGG or MetaCyc, so a group may be only a fragment of its pathway.

1. alanine racemase (rxn00283_c0), EC 5.1.1.1
   L-Alanine ⇌ D-Alanine  (cytosol)
   Genes: WP_065531730.1 or WP_083745905.1 or WP_065531729.1

2. D-Alanine:2-oxoglutarate aminotransferase (rxn00849_c0), EC 2.6.1.21
   D-Alanine + 2-Oxoglutarate ⇌ D-Glutamate + Pyruvate  (cytosol)
   Genes: WP_065532001.1

3. D-AlanineD-Alanine ligase (ADP-forming) (rxn00851_c0), EC 6.3.2.4
   ATP + 2 D-Alanine → ADP + Phosphate + H+ + Ala-Ala  (cytosol)
   Genes: WP_065530839.1

Genes: WP_065532001.1, WP_065531730.1, WP_083745905.1, WP_065531729.1, WP_065530839.1